AGORA2 Streptococcus agalactiae BSU92: Squalene and cholesterol synthesis
Organism: Streptococcus agalactiae BSU92
7 reactions and 14 genes.

1. (2E,6E)-farnesyl-diphosphate diphosphate-lyase(alpha-farnesene-forming)
   Farnesyl diphosphate <-> alpha-Farnesene + Diphosphate  (cytosol)
   Genes: SAG0108_RS119590 or WP_001269902.1

2. Hydroxymethylglutaryl CoA reductase (ir), EC 1.1.1.88
   2 H+ + Hydroxymethylglutaryl-CoA + 2 NADH -> CoA + (R)-mevalonate + 2 NAD+  (cytosol)
   Genes: SAG0108_RS119280
   MetaNetX MNXR14942

3. Mevalonate Kinase (ATP) Cytosol
   ATP + (R)-mevalonate -> (R)-5-phosphonatomevalonate(3-) + ADP + H+  (cytosol)
   Genes: (WP_000659719.1 or SAG0108_RS119325) or (scrK [WP_000164274.1] or SAG0108_RS113470)
   MetaNetX MNXR3507

4. Phosphomevalonate Kinase, Cytosol
   (R)-5-phosphonatomevalonate(3-) + ATP -> (R)-5-Diphosphomevalonate + ADP  (cytosol)
   Genes: SAG0108_RS119315 or WP_000241520.1
   MetaNetX MNXR69766

5. Diphosphomevalonate Decarboxylase, Cytosol
   (R)-5-Diphosphomevalonate + ATP -> ADP + CO2 + Isopentenyl diphosphate + phosphate  (cytosol)
   Genes: WP_000348826.1 or SAG0108_RS119320
   MetaNetX MNXR68753

6. Isopentenyl-Diphosphate D-Isomerase, EC 5.3.3.2
   Isopentenyl diphosphate <-> Dimethylallyl diphosphate  (cytosol)
   Genes: SAG0108_RS119310
   Rhea 23287; KEGG R01123; MetaNetX MNXR100796

7. Hydroxymethylglutaryl CoA synthase, EC 2.3.3.10
   CoA + H+ + Hydroxymethylglutaryl-CoA <-> Acetoacetyl-CoA + Acetyl-CoA + H2O  (cytosol)
   Genes: SAG0108_RS119275 or WP_001244949.1
   MetaNetX MNXR100660